# Fatty acid metabolism - Seriola dumerili (greater amberjack) (part 1 of 2)
KEGG pathway sdu01212
Organism: Seriola dumerili (greater amberjack) (Eukaryotes > Animals > Fishes > other Teleostei)
Derived from the reference map by orthology, which does not show that the pathway is active here.
Class: Pathway map

Fatty acid biosynthesis, elongation (module M00083, complete in this genome)
1. Acetyl-[acyl-carrier protein] + Malonyl-[acyl-carrier protein] => Acetoacetyl-[acp]. Acetyl-[acyl-carrier protein] + Malonyl-[acyl-carrier protein] <=> Acetoacetyl-[acp] + CO2 + Acyl-carrier protein (R04355, EC 2.3.1.179, 2.3.1.85). Catalysed by fatty acid synthase, animal type: fasn (111237039); 3-oxoacyl-[acyl-carrier-protein] synthase II: oxsm (111230543).
2. Acetoacetyl-[acp] => (3R)-3-Hydroxybutanoyl-[acyl-carrier protein]. (3R)-3-Hydroxybutanoyl-[acyl-carrier protein] + NADP+ <=> Acetoacetyl-[acp] + NADPH + H+ (R04533, EC 2.3.1.85, 1.1.1.-). Catalysed by fatty acid synthase, animal type: fasn; carbonyl reductase 4 / 3-oxoacyl-[acyl-carrier protein] reductase beta subunit: cbr4 (111226332).
3. (3R)-3-Hydroxybutanoyl-[acyl-carrier protein] => But-2-enoyl-[acyl-carrier protein]. (3R)-3-Hydroxybutanoyl-[acyl-carrier protein] <=> But-2-enoyl-[acyl-carrier protein] + H2O (R04428, EC 2.3.1.85, 4.2.1.-). Catalysed by fatty acid synthase, animal type: fasn; 3-hydroxyacyl-thioester dehydratase, animal type: rpp14 (111219474).
4. But-2-enoyl-[acyl-carrier protein] => Butyryl-[acp]. Butyryl-[acp] + NADP+ <=> But-2-enoyl-[acyl-carrier protein] + NADPH + H+ (R04430, EC 2.3.1.85, 1.3.1.-). Catalysed by fatty acid synthase, animal type: fasn; mitochondrial enoyl-[acyl-carrier protein] reductase / trans-2-enoyl-CoA reductase: mecr (111235799).
5. Butyryl-[acp] + Malonyl-[acyl-carrier protein] => 3-Oxohexanoyl-[acp]. Butyryl-[acp] + Malonyl-[acyl-carrier protein] <=> 3-Oxohexanoyl-[acp] + CO2 + Acyl-carrier protein (R04952, EC 2.3.1.179, 2.3.1.85). Catalysed by fatty acid synthase, animal type: fasn; 3-oxoacyl-[acyl-carrier-protein] synthase II: oxsm.
6. 3-Oxohexanoyl-[acp] => (3R)-3-Hydroxyhexanoyl-[acyl-carrier protein]. (3R)-3-Hydroxyhexanoyl-[acyl-carrier protein] + NADP+ <=> 3-Oxohexanoyl-[acp] + NADPH + H+ (R04953, EC 2.3.1.85, 1.1.1.-). Catalysed by fatty acid synthase, animal type: fasn; carbonyl reductase 4 / 3-oxoacyl-[acyl-carrier protein] reductase beta subunit: cbr4.
7. (3R)-3-Hydroxyhexanoyl-[acyl-carrier protein] => trans-Hex-2-enoyl-[acp]. (3R)-3-Hydroxyhexanoyl-[acyl-carrier protein] <=> trans-Hex-2-enoyl-[acp] + H2O (R04954, EC 2.3.1.85, 4.2.1.-). Catalysed by fatty acid synthase, animal type: fasn; 3-hydroxyacyl-thioester dehydratase, animal type: rpp14.
8. trans-Hex-2-enoyl-[acp] => Hexanoyl-[acp]. Hexanoyl-[acp] + NADP+ <=> trans-Hex-2-enoyl-[acp] + NADPH + H+ (R04956, EC 2.3.1.85, 1.3.1.-). Catalysed by fatty acid synthase, animal type: fasn; mitochondrial enoyl-[acyl-carrier protein] reductase / trans-2-enoyl-CoA reductase: mecr.
9. Hexanoyl-[acp] + Malonyl-[acyl-carrier protein] => 3-Oxooctanoyl-[acp]. Hexanoyl-[acp] + Malonyl-[acyl-carrier protein] <=> 3-Oxooctanoyl-[acp] + CO2 + Acyl-carrier protein (R04957, EC 2.3.1.179, 2.3.1.85). Catalysed by fatty acid synthase, animal type: fasn; 3-oxoacyl-[acyl-carrier-protein] synthase II: oxsm.
10. 3-Oxooctanoyl-[acp] => (3R)-3-Hydroxyoctanoyl-[acyl-carrier protein]. (3R)-3-Hydroxyoctanoyl-[acyl-carrier protein] + NADP+ <=> 3-Oxooctanoyl-[acp] + NADPH + H+ (R04536, EC 2.3.1.85, 1.1.1.-). Catalysed by fatty acid synthase, animal type: fasn; carbonyl reductase 4 / 3-oxoacyl-[acyl-carrier protein] reductase beta subunit: cbr4.
11. (3R)-3-Hydroxyoctanoyl-[acyl-carrier protein] => trans-Oct-2-enoyl-[acp]. (3R)-3-Hydroxyoctanoyl-[acyl-carrier protein] <=> trans-Oct-2-enoyl-[acp] + H2O (R04537, EC 2.3.1.85, 4.2.1.-). Catalysed by fatty acid synthase, animal type: fasn; 3-hydroxyacyl-thioester dehydratase, animal type: rpp14.
12. trans-Oct-2-enoyl-[acp] => Octanoyl-[acp]. Octanoyl-[acp] + NADP+ <=> trans-Oct-2-enoyl-[acp] + NADPH + H+ (R04959, EC 2.3.1.85, 1.3.1.-). Catalysed by fatty acid synthase, animal type: fasn; mitochondrial enoyl-[acyl-carrier protein] reductase / trans-2-enoyl-CoA reductase: mecr.
13. Octanoyl-[acp] + Malonyl-[acyl-carrier protein] => 3-Oxodecanoyl-[acp]. Octanoyl-[acp] + Malonyl-[acyl-carrier protein] <=> 3-Oxodecanoyl-[acp] + CO2 + Acyl-carrier protein (R04960, EC 2.3.1.179, 2.3.1.85). Catalysed by fatty acid synthase, animal type: fasn; 3-oxoacyl-[acyl-carrier-protein] synthase II: oxsm.
14. 3-Oxodecanoyl-[acp] => (3R)-3-Hydroxydecanoyl-[acyl-carrier protein]. (3R)-3-Hydroxydecanoyl-[acyl-carrier protein] + NADP+ <=> 3-Oxodecanoyl-[acp] + NADPH (R04534, EC 2.3.1.85, 1.1.1.-). Catalysed by fatty acid synthase, animal type: fasn; carbonyl reductase 4 / 3-oxoacyl-[acyl-carrier protein] reductase beta subunit: cbr4.
15. (3R)-3-Hydroxydecanoyl-[acyl-carrier protein] => trans-Dec-2-enoyl-[acp]. (3R)-3-Hydroxydecanoyl-[acyl-carrier protein] <=> trans-Dec-2-enoyl-[acp] + H2O (R04535, EC 2.3.1.85, 4.2.1.-). Catalysed by fatty acid synthase, animal type: fasn; 3-hydroxyacyl-thioester dehydratase, animal type: rpp14.
16. trans-Dec-2-enoyl-[acp] => Decanoyl-[acp]. Decanoyl-[acp] + NADP+ <=> trans-Dec-2-enoyl-[acp] + NADPH + H+ (R04962, EC 2.3.1.85, 1.3.1.-). Catalysed by fatty acid synthase, animal type: fasn; mitochondrial enoyl-[acyl-carrier protein] reductase / trans-2-enoyl-CoA reductase: mecr.
17. Decanoyl-[acp] + Malonyl-[acyl-carrier protein] => 3-Oxododecanoyl-[acp]. Decanoyl-[acp] + Malonyl-[acyl-carrier protein] <=> 3-Oxododecanoyl-[acp] + CO2 + Acyl-carrier protein (R04963, EC 2.3.1.179, 2.3.1.85). Catalysed by fatty acid synthase, animal type: fasn; 3-oxoacyl-[acyl-carrier-protein] synthase II: oxsm.
18. 3-Oxododecanoyl-[acp] => (3R)-3-Hydroxydodecanoyl-[acyl-carrier protein]. (3R)-3-Hydroxydodecanoyl-[acyl-carrier protein] + NADP+ <=> 3-Oxododecanoyl-[acp] + NADPH + H+ (R04964, EC 2.3.1.85, 1.1.1.-). Catalysed by fatty acid synthase, animal type: fasn; carbonyl reductase 4 / 3-oxoacyl-[acyl-carrier protein] reductase beta subunit: cbr4.
19. (3R)-3-Hydroxydodecanoyl-[acyl-carrier protein] => trans-Dodec-2-enoyl-[acp]. (3R)-3-Hydroxydodecanoyl-[acyl-carrier protein] <=> trans-Dodec-2-enoyl-[acp] + H2O (R04965, EC 2.3.1.85, 4.2.1.-). Catalysed by fatty acid synthase, animal type: fasn; 3-hydroxyacyl-thioester dehydratase, animal type: rpp14.
20. trans-Dodec-2-enoyl-[acp] => Dodecanoyl-[acyl-carrier protein]. Dodecanoyl-[acyl-carrier protein] + NADP+ <=> trans-Dodec-2-enoyl-[acp] + NADPH + H+ (R04725, EC 2.3.1.85, 1.3.1.-). Catalysed by fatty acid synthase, animal type: fasn; mitochondrial enoyl-[acyl-carrier protein] reductase / trans-2-enoyl-CoA reductase: mecr.
21. Dodecanoyl-[acyl-carrier protein] + Malonyl-[acyl-carrier protein] => 3-Oxotetradecanoyl-[acp]. Dodecanoyl-[acyl-carrier protein] + Malonyl-[acyl-carrier protein] <=> 3-Oxotetradecanoyl-[acp] + CO2 + Acyl-carrier protein (R04726, EC 2.3.1.179, 2.3.1.85). Catalysed by fatty acid synthase, animal type: fasn; 3-oxoacyl-[acyl-carrier-protein] synthase II: oxsm.
22. 3-Oxotetradecanoyl-[acp] => (3R)-3-Hydroxytetradecanoyl-[acyl-carrier protein]. (3R)-3-Hydroxytetradecanoyl-[acyl-carrier protein] + NADP+ <=> 3-Oxotetradecanoyl-[acp] + NADPH + H+ (R04566, EC 2.3.1.85, 1.1.1.-). Catalysed by fatty acid synthase, animal type: fasn; carbonyl reductase 4 / 3-oxoacyl-[acyl-carrier protein] reductase beta subunit: cbr4.
23. (3R)-3-Hydroxytetradecanoyl-[acyl-carrier protein] => trans-Tetradec-2-enoyl-[acp]. (3R)-3-Hydroxytetradecanoyl-[acyl-carrier protein] <=> trans-Tetradec-2-enoyl-[acp] + H2O (R04568, EC 2.3.1.85, 4.2.1.-). Catalysed by fatty acid synthase, animal type: fasn; 3-hydroxyacyl-thioester dehydratase, animal type: rpp14.
24. trans-Tetradec-2-enoyl-[acp] => Tetradecanoyl-[acp]. Tetradecanoyl-[acp] + NADP+ <=> trans-Tetradec-2-enoyl-[acp] + NADPH + H+ (R04967, EC 2.3.1.85, 1.3.1.-). Catalysed by fatty acid synthase, animal type: fasn; mitochondrial enoyl-[acyl-carrier protein] reductase / trans-2-enoyl-CoA reductase: mecr.
25. Tetradecanoyl-[acp] + Malonyl-[acyl-carrier protein] => 3-Oxohexadecanoyl-[acp]. Tetradecanoyl-[acp] + Malonyl-[acyl-carrier protein] <=> 3-Oxohexadecanoyl-[acp] + CO2 + Acyl-carrier protein (R04968, EC 2.3.1.179, 2.3.1.85). Catalysed by fatty acid synthase, animal type: fasn; 3-oxoacyl-[acyl-carrier-protein] synthase II: oxsm.
26. 3-Oxohexadecanoyl-[acp] => (3R)-3-Hydroxypalmitoyl-[acyl-carrier protein]. (3R)-3-Hydroxypalmitoyl-[acyl-carrier protein] + NADP+ <=> 3-Oxohexadecanoyl-[acp] + NADPH + H+ (R04543, EC 2.3.1.85, 1.1.1.-). Catalysed by fatty acid synthase, animal type: fasn; carbonyl reductase 4 / 3-oxoacyl-[acyl-carrier protein] reductase beta subunit: cbr4.
27. (3R)-3-Hydroxypalmitoyl-[acyl-carrier protein] => trans-Hexadec-2-enoyl-[acp]. (3R)-3-Hydroxypalmitoyl-[acyl-carrier protein] <=> trans-Hexadec-2-enoyl-[acp] + H2O (R04544, EC 2.3.1.85, 4.2.1.-). Catalysed by fatty acid synthase, animal type: fasn; 3-hydroxyacyl-thioester dehydratase, animal type: rpp14.
28. trans-Hexadec-2-enoyl-[acp] => Hexadecanoyl-[acp]. Hexadecanoyl-[acp] + NADP+ <=> trans-Hexadec-2-enoyl-[acp] + NADPH + H+ (R04970, EC 2.3.1.85, 1.3.1.-). Catalysed by fatty acid synthase, animal type: fasn; mitochondrial enoyl-[acyl-carrier protein] reductase / trans-2-enoyl-CoA reductase: mecr.

beta-Oxidation (module M00087, complete in this genome)
1. Palmitoyl-CoA => trans-Hexadec-2-enoyl-CoA. Palmitoyl-CoA + FAD <=> trans-Hexadec-2-enoyl-CoA + FADH2 (R01279, EC 1.3.3.6, 1.3.8.7, 1.3.8.8, 1.3.8.9). Catalysed by acyl-CoA oxidase: acox3 (111223643), acox1 (111236302); acyl-CoA dehydrogenase: acadm (111231077); long-chain-acyl-CoA dehydrogenase: acadl (111234061); very long chain acyl-CoA dehydrogenase: acadvl (111232992).
2. trans-Hexadec-2-enoyl-CoA <=> (S)-3-Hydroxyhexadecanoyl-CoA. (S)-3-Hydroxyhexadecanoyl-CoA <=> trans-Hexadec-2-enoyl-CoA + H2O (R04738, EC 4.2.1.17). Catalysed by enoyl-CoA hydratase: echs1 (111235312); enoyl-CoA hydratase / 3-hydroxyacyl-CoA dehydrogenase / 3,2-trans-enoyl-CoA isomerase: ehhadh (111218377); enoyl-CoA hydratase / long-chain 3-hydroxyacyl-CoA dehydrogenase: hadhab (111225708).
3. (S)-3-Hydroxyhexadecanoyl-CoA <=> 3-Oxopalmitoyl-CoA. (S)-3-Hydroxyhexadecanoyl-CoA + NAD+ <=> 3-Oxopalmitoyl-CoA + NADH + H+ (R04737, EC 1.1.1.211, 1.1.1.35). Catalysed by 3-hydroxyacyl-CoA dehydrogenase: hadh (111236647); enoyl-CoA hydratase / 3-hydroxyacyl-CoA dehydrogenase / 3,2-trans-enoyl-CoA isomerase: ehhadh; enoyl-CoA hydratase / long-chain 3-hydroxyacyl-CoA dehydrogenase: hadhab.
4. 3-Oxopalmitoyl-CoA <=> Tetradecanoyl-CoA + Acetyl-CoA. Tetradecanoyl-CoA + Acetyl-CoA <=> CoA + 3-Oxopalmitoyl-CoA (R03991, EC 2.3.1.16). Catalysed by acetyl-CoA acyltransferase 2: acaa2 (111236472); acetyl-CoA acyltransferase: hadhb (111240320); acetyl-CoA acyltransferase 1: acaa1 (111232969).
5. Tetradecanoyl-CoA => trans-Tetradec-2-enoyl-CoA. Tetradecanoyl-CoA + FAD <=> trans-Tetradec-2-enoyl-CoA + FADH2 (R03990, EC 1.3.3.6, 1.3.8.7, 1.3.8.8, 1.3.8.9). Catalysed by acyl-CoA oxidase: acox3, acox1; acyl-CoA dehydrogenase: acadm; long-chain-acyl-CoA dehydrogenase: acadl; very long chain acyl-CoA dehydrogenase: acadvl.
6. trans-Tetradec-2-enoyl-CoA <=> (S)-3-Hydroxytetradecanoyl-CoA. (S)-3-Hydroxytetradecanoyl-CoA <=> trans-Tetradec-2-enoyl-CoA + H2O (R04740, EC 4.2.1.17). Catalysed by enoyl-CoA hydratase: echs1; enoyl-CoA hydratase / 3-hydroxyacyl-CoA dehydrogenase / 3,2-trans-enoyl-CoA isomerase: ehhadh; enoyl-CoA hydratase / long-chain 3-hydroxyacyl-CoA dehydrogenase: hadhab.
7. (S)-3-Hydroxytetradecanoyl-CoA <=> 3-Oxotetradecanoyl-CoA. (S)-3-Hydroxytetradecanoyl-CoA + NAD+ <=> 3-Oxotetradecanoyl-CoA + NADH (R04739, EC 1.1.1.211, 1.1.1.35). Catalysed by 3-hydroxyacyl-CoA dehydrogenase: hadh; enoyl-CoA hydratase / 3-hydroxyacyl-CoA dehydrogenase / 3,2-trans-enoyl-CoA isomerase: ehhadh; enoyl-CoA hydratase / long-chain 3-hydroxyacyl-CoA dehydrogenase: hadhab.
8. 3-Oxotetradecanoyl-CoA <=> Lauroyl-CoA + Acetyl-CoA. Lauroyl-CoA + Acetyl-CoA <=> CoA + 3-Oxotetradecanoyl-CoA (R03858, EC 2.3.1.16). Catalysed by acetyl-CoA acyltransferase 2: acaa2; acetyl-CoA acyltransferase: hadhb; acetyl-CoA acyltransferase 1: acaa1.
9. Lauroyl-CoA => 2-trans-Dodecenoyl-CoA. Lauroyl-CoA + FAD <=> 2-trans-Dodecenoyl-CoA + FADH2 (R03857, EC 1.3.3.6, 1.3.8.7, 1.3.8.8). Catalysed by acyl-CoA oxidase: acox3, acox1; acyl-CoA dehydrogenase: acadm; long-chain-acyl-CoA dehydrogenase: acadl.
10. 2-trans-Dodecenoyl-CoA <=> (S)-3-Hydroxydodecanoyl-CoA. (S)-3-Hydroxydodecanoyl-CoA <=> 2-trans-Dodecenoyl-CoA + H2O (R04170, EC 4.2.1.17). Catalysed by enoyl-CoA hydratase: echs1; enoyl-CoA hydratase / 3-hydroxyacyl-CoA dehydrogenase / 3,2-trans-enoyl-CoA isomerase: ehhadh; enoyl-CoA hydratase / long-chain 3-hydroxyacyl-CoA dehydrogenase: hadhab.
11. (S)-3-Hydroxydodecanoyl-CoA <=> 3-Oxododecanoyl-CoA. (S)-3-Hydroxydodecanoyl-CoA + NAD+ <=> 3-Oxododecanoyl-CoA + NADH + H+ (R04741, EC 1.1.1.211, 1.1.1.35). Catalysed by 3-hydroxyacyl-CoA dehydrogenase: hadh; enoyl-CoA hydratase / 3-hydroxyacyl-CoA dehydrogenase / 3,2-trans-enoyl-CoA isomerase: ehhadh; enoyl-CoA hydratase / long-chain 3-hydroxyacyl-CoA dehydrogenase: hadhab.
12. 3-Oxododecanoyl-CoA <=> Decanoyl-CoA + Acetyl-CoA. Decanoyl-CoA + Acetyl-CoA <=> CoA + 3-Oxododecanoyl-CoA (R04742, EC 2.3.1.16). Catalysed by acetyl-CoA acyltransferase 2: acaa2; acetyl-CoA acyltransferase: hadhb; acetyl-CoA acyltransferase 1: acaa1.
13. Decanoyl-CoA => trans-Dec-2-enoyl-CoA. Decanoyl-CoA + FAD <=> trans-Dec-2-enoyl-CoA + FADH2 (R04754, EC 1.3.3.6, 1.3.8.7, 1.3.8.8). Catalysed by acyl-CoA oxidase: acox3, acox1; acyl-CoA dehydrogenase: acadm; long-chain-acyl-CoA dehydrogenase: acadl.
14. trans-Dec-2-enoyl-CoA <=> (S)-Hydroxydecanoyl-CoA. (S)-Hydroxydecanoyl-CoA <=> trans-Dec-2-enoyl-CoA + H2O (R04744, EC 4.2.1.17). Catalysed by enoyl-CoA hydratase: echs1; enoyl-CoA hydratase / 3-hydroxyacyl-CoA dehydrogenase / 3,2-trans-enoyl-CoA isomerase: ehhadh; enoyl-CoA hydratase / long-chain 3-hydroxyacyl-CoA dehydrogenase: hadhab.
15. (S)-Hydroxydecanoyl-CoA <=> 3-Oxodecanoyl-CoA. (S)-Hydroxydecanoyl-CoA + NAD+ <=> 3-Oxodecanoyl-CoA + NADH + H+ (R04743, EC 1.1.1.211, 1.1.1.35). Catalysed by 3-hydroxyacyl-CoA dehydrogenase: hadh; enoyl-CoA hydratase / 3-hydroxyacyl-CoA dehydrogenase / 3,2-trans-enoyl-CoA isomerase: ehhadh; enoyl-CoA hydratase / long-chain 3-hydroxyacyl-CoA dehydrogenase: hadhab.
16. 3-Oxodecanoyl-CoA <=> Octanoyl-CoA + Acetyl-CoA. Octanoyl-CoA + Acetyl-CoA <=> CoA + 3-Oxodecanoyl-CoA (R03778, EC 2.3.1.16). Catalysed by acetyl-CoA acyltransferase 2: acaa2; acetyl-CoA acyltransferase: hadhb; acetyl-CoA acyltransferase 1: acaa1.
17. Octanoyl-CoA => trans-Oct-2-enoyl-CoA. Octanoyl-CoA + FAD <=> trans-Oct-2-enoyl-CoA + FADH2 (R03777, EC 1.3.3.6, 1.3.8.7, 1.3.8.8). Catalysed by acyl-CoA oxidase: acox3, acox1; acyl-CoA dehydrogenase: acadm; long-chain-acyl-CoA dehydrogenase: acadl.
18. trans-Oct-2-enoyl-CoA <=> (S)-3-Hydroxyoctanoyl-CoA. (S)-3-Hydroxyoctanoyl-CoA <=> trans-Oct-2-enoyl-CoA + H2O (R04746, EC 4.2.1.17). Catalysed by enoyl-CoA hydratase: echs1; enoyl-CoA hydratase / 3-hydroxyacyl-CoA dehydrogenase / 3,2-trans-enoyl-CoA isomerase: ehhadh; enoyl-CoA hydratase / long-chain 3-hydroxyacyl-CoA dehydrogenase: hadhab.
19. (S)-3-Hydroxyoctanoyl-CoA <=> 3-Oxooctanoyl-CoA. (S)-3-Hydroxyoctanoyl-CoA + NAD+ <=> 3-Oxooctanoyl-CoA + NADH + H+ (R04745, EC 1.1.1.211, 1.1.1.35). Catalysed by 3-hydroxyacyl-CoA dehydrogenase: hadh; enoyl-CoA hydratase / 3-hydroxyacyl-CoA dehydrogenase / 3,2-trans-enoyl-CoA isomerase: ehhadh; enoyl-CoA hydratase / long-chain 3-hydroxyacyl-CoA dehydrogenase: hadhab.
20. 3-Oxooctanoyl-CoA <=> Hexanoyl-CoA + Acetyl-CoA. Hexanoyl-CoA + Acetyl-CoA <=> CoA + 3-Oxooctanoyl-CoA (R04747, EC 2.3.1.16). Catalysed by acetyl-CoA acyltransferase 2: acaa2; acetyl-CoA acyltransferase: hadhb; acetyl-CoA acyltransferase 1: acaa1.
21. Hexanoyl-CoA => trans-Hex-2-enoyl-CoA. Hexanoyl-CoA + FAD <=> trans-Hex-2-enoyl-CoA + FADH2 (R04751, EC 1.3.3.6, 1.3.8.1, 1.3.8.5, 1.3.8.7, 1.3.8.8). Catalysed by acyl-CoA oxidase: acox3, acox1; butyryl-CoA dehydrogenase: acads (111224280); acyl-CoA dehydrogenase: acadm; long-chain-acyl-CoA dehydrogenase: acadl; short-chain 2-methylacyl-CoA dehydrogenase: acadsb (111220345).
22. trans-Hex-2-enoyl-CoA <=> (S)-Hydroxyhexanoyl-CoA. (S)-Hydroxyhexanoyl-CoA <=> trans-Hex-2-enoyl-CoA + H2O (R04749, EC 4.2.1.17). Catalysed by enoyl-CoA hydratase: echs1; enoyl-CoA hydratase / 3-hydroxyacyl-CoA dehydrogenase / 3,2-trans-enoyl-CoA isomerase: ehhadh; enoyl-CoA hydratase / long-chain 3-hydroxyacyl-CoA dehydrogenase: hadhab.
23. (S)-Hydroxyhexanoyl-CoA <=> 3-Oxohexanoyl-CoA. (S)-Hydroxyhexanoyl-CoA + NAD+ <=> 3-Oxohexanoyl-CoA + NADH + H+ (R04748, EC 1.1.1.211, 1.1.1.35). Catalysed by 3-hydroxyacyl-CoA dehydrogenase: hadh; enoyl-CoA hydratase / 3-hydroxyacyl-CoA dehydrogenase / 3,2-trans-enoyl-CoA isomerase: ehhadh; enoyl-CoA hydratase / long-chain 3-hydroxyacyl-CoA dehydrogenase: hadhab.
